Insect hormone biosynthesis in Polaromonas sp. (strain JS666 / ATCC BAA-500)
Subsystem of Path2Models BMID000000141774, a genome-scale metabolic model of Polaromonas sp. (strain JS666 / ATCC BAA-500). It holds 1 reaction.
The model assigns no subsystems; reactions are grouped by the KEGG pathway of their KEGG reaction, so a group may be only a fragment of its pathway. Arrows are two-way because the pipeline did not curate directions.

1. 2-trans,6-trans-farnesol:NADP+ 1-oxidoreductase, EC 1.1.1.216
   H(+) + (2E,6E)-farnesal + NADPH <-> (2E,6E)-farnesol + NADP(+)  (intracellular)
   KEGG R03264